filtered-Reactions.tbl (DriesClose/Validation-PaRMMoSaHN): inosine-5'-phosphate biosynthesis I
Organism: an organism or community that the file does not name
9 reactions and 5 genes.

- Adenylosuccinate <-> AMP + Fumarate in the cytosol. N6-(1,2-dicarboxyethyl)AMP AMP-lyase (fumarate-forming) (EC 4.3.2.2), encoded by KDHFCO_04125.
- SAICAR <-> H+ + Fumarate + AICAR in the cytosol. 1-(5'-Phosphoribosyl)-5-amino-4-(N-succinocarboxamide)-imidazole AMP-lyase (EC 4.3.2.2), encoded by KDHFCO_04125.
- 10-Formyltetrahydrofolate + AICAR <-> Tetrahydrofolate + FAICAR in the cytosol. 10-Formyltetrahydrofolate:5'-phosphoribosyl-5-amino-4-imidazolecarboxamide formyltransferase (EC 2.1.2.3), encoded by KDHFCO_05210.
- H2O + IMP <-> FAICAR in the cytosol. IMP 1,2-hydrolase (decyclizing) (EC 3.5.4.10), encoded by KDHFCO_05210.
- ATP + H2CO3 + AIR -> Phosphate + H+ + ADP + 5-phosphoribosyl-5-carboxyaminoimidazole in the cytosol. 5-amino-1-(5-phospho-D-ribosyl)imidazole:carbon-dioxide ligase (ADP-forming) (EC 6.3.4.18), encoded by KDHFCO_05250.
- 5-phosphoribosyl-5-carboxyaminoimidazole <-> 5'-Phosphoribosyl-4-carboxy-5-aminoimidazole in the cytosol. 5-carboxyamino-1-(5-phospho-D-ribosyl)imidazole carboxymutase (EC 5.4.99.18), encoded by KDHFCO_05245.
- ATP + L-Aspartate + 5'-Phosphoribosyl-4-carboxy-5-aminoimidazole -> Phosphate + H+ + ADP + SAICAR in the cytosol. 1-(5-Phosphoribosyl)-5-amino-4-carboxyimidazole:L-aspartate ligase (ADP-forming) (EC 6.3.2.6), encoded by KDHFCO_05085.
- ATP + H2CO3 + AIR -> Phosphate + H+ + ADP + 5'-Phosphoribosyl-4-carboxy-5-aminoimidazole in the cytosol. NCAIR synthetase and NCAIR mutase (EC 6.3.4.18), encoded by KDHFCO_05250.
- H2O + CO2 + ATP + AIR -> Phosphate + 2 H+ + ADP + 5'-Phosphoribosyl-4-carboxy-5-aminoimidazole in the cytosol. phosphoribosylaminoimidazole carboxylase (ATP-dependent) (EC 6.3.4.18), encoded by KDHFCO_05250.

Genes: KDHFCO_04125, KDHFCO_05210, KDHFCO_05085, KDHFCO_05250, KDHFCO_05245